De Novo Triacylglycerol Biosynthesis TG(20:0/20:4(8Z,11Z,14Z,17Z)/14:1(9Z)) (PW135485)

Organism: Mus musculus
Category: Metabolic
Propagated by homology from PW020264

Summary
A triglyceride (TG, triacylglycerol, TAG, or triacylglyceride) is an ester derived from glycerol and three fatty acids. Triglycerides are the main constituents of body fat in humans and other animals, as well as vegetable fat. They are also present in the blood to enable the bidirectional transference of adipose fat and blood glucose from the liver, and are a major component of human skin oils. (Wikipedia) De novo biosynthesis of triglycerides is also known as the phosphatidic acid pathway, and it is mainly associated with the liver and adipose tissue. All membrane-localized enzymes are coloured dark green in the image. First, dihydroxyacetone phosphate (or glycerone phosphate) from glycolysis is used by the cytosolic enzyme glycerol-3-phosphate dehydrogenase [NAD(+)] to synthesize sn-glycerol 3-phosphate. Second, the mitochondrial outer membrane enzyme glycerol-3-phosphate acyltransferase esterifies an acyl-group to the sn-1 position of sn-glycerol 3-phosphate to form 1-acyl-sn-glycerol 3-phosphate (lysophosphatidic acid or LPA). The next three steps are localized to the endoplasmic reticulum membrane. The enzyme 1-acyl-sn-glycerol-3-phosphate acyltransferase converts LPA into phosphatidic acid (1,2-diacyl-sn-glycerol 3-phosphate) by esterifying an acyl-group to the sn-2 position of the glycerol backbone. Next, magnesium-dependent phosphatidate phosphatase catalyzes the conversion of phosphatidic acid into diacylglycerol. Last, the enzyme diacylglycerol O-acyltransferase synthesizes triacylglycerol from diacylglycerol and a fatty acyl-CoA.

Proteins
Glycerol-3-phosphate dehydrogenase [NAD(+)], cytoplasmic (Gpd1, P13707)

Metabolites
Coenzyme A; DG(20:0/20:4(8Z,11Z,14Z,17Z)/0:0); Dihydroxyacetone phosphate; Eicosanoyl-CoA; Eicosatetraenoyl-CoA; Glycerol 3-phosphate; Hydrogen Ion; LysoPA(20:0/0:0); Myristoleoyl-CoA; NAD; NADH; PA(20:0/20:4(8Z,11Z,14Z,17Z)); Phosphate; TG(20:0/20:4(8Z,11Z,14Z,17Z)/14:1(9Z)); Water

Reactions among these elements
1. Dihydroxyacetone phosphate + NADH => Glycerol 3-phosphate + NAD; enzyme: Glycerol-3-phosphate dehydrogenase [NAD(+)], cytoplasmic (Gpd1)
2. Eicosanoyl-CoA + Glycerol 3-phosphate => Coenzyme A + LysoPA(20:0/0:0); enzyme: Glycerol-3-phosphate acyltransferase (Gpam)
3. LysoPA(20:0/0:0) + Eicosatetraenoyl-CoA => Coenzyme A + PA(20:0/20:4(8Z,11Z,14Z,17Z)); enzyme: 1-Acyl-sn-glycerol-3-phosphate acyltransferase (Agpat2)
4. PA(20:0/20:4(8Z,11Z,14Z,17Z)) + Water => DG(20:0/20:4(8Z,11Z,14Z,17Z)/0:0) + Phosphate; enzyme: Phosphatidate phosphatase (Lpin1)
5. DG(20:0/20:4(8Z,11Z,14Z,17Z)/0:0) + Myristoleoyl-CoA => TG(20:0/20:4(8Z,11Z,14Z,17Z)/14:1(9Z)) + Coenzyme A; enzyme: Diacylglycerol O-acyltransferase